Sedoheptulose Bisphosphate Bypass (SMP0645924)

Organism: Methylobacterium populi BJ001
Category: Metabolite Pathway / Metabolic
Propagated by homology from SMP0002110

Description:
Sedoheptulose bisphospate bypass pathway demonstrates a series of reaction that form D-Erythrose 4-phosphate for pentose phosphate pathway and glycerone phosphate for glycolysis and pyruvate dehydrogenase pathway. D-Sedoheptulose 7-phosphate is obtained from pentose phosphate pathway, which later converted to sedoheptulose 1,7-bisphosphate via 6-phosphofructokinase-1. Fructose-bisphosphate aldolase class 2 catalyzes sedoheptulose 1,7-bisphosphate to form D-Erythrose 4-phosphate and pyruvate dehydrogenase.